Transport, Vacuolar in Erwinia amylovora CFBP1430
Subsystem of KBase model GCF_000091565.1, a genome-scale metabolic model of Erwinia amylovora CFBP1430. It holds 3 reactions and 2 genes.
The model file names no subsystems; reactions are grouped by the subsystem or pathway that their identifiers have in BiGG, VMH, KEGG or MetaCyc, so a group may be only a fragment of its pathway.

1. H2Ot5
   H2O [cytosol] → H2O [extracellular space]

2. GLUt2
   L-Glutamate [extracellular space] + H+ [extracellular space] ⇌ L-Glutamate [cytosol] + H+ [cytosol]
   Genes: EAMY_RS32400

3. L-lysine transport out via proton antiport reversible
   L-Lysine [cytosol] + H+ [extracellular space] ⇌ L-Lysine [extracellular space] + H+ [cytosol]
   Genes: EAMY_RS33075